Organism: Serratia marcescens subsp. marcescens Db11
Category: Metabolite Pathway / Metabolic
Propagated by homology from SMP0002110

## Summary
Sedoheptulose bisphospate bypass pathway demonstrates a series of reaction that form D-Erythrose 4-phosphate for pentose phosphate pathway and glycerone phosphate for glycolysis and pyruvate dehydrogenase pathway. D-Sedoheptulose 7-phosphate is obtained from pentose phosphate pathway, which later converted to sedoheptulose 1,7-bisphosphate via 6-phosphofructokinase-1. Fructose-bisphosphate aldolase class 2 catalyzes sedoheptulose 1,7-bisphosphate to form D-Erythrose 4-phosphate and pyruvate dehydrogenase.

Pathway: Sedoheptulose Bisphosphate Bypass (SMP0489184)